Path2Models BMID000000141942: Drug metabolism - other enzymes
Organism: Xanthomonas campestris pv. campestris (strain 8004)
1 reaction and 1 gene.
The model assigns no subsystems; reactions are grouped by the KEGG pathway of their KEGG reaction, so a group may be only a fragment of its pathway. Arrows are two-way because the pipeline did not curate directions.

1. S-Adenosyl-L-methionine:thiopurine S-methyltransferase (MNXR7696_i), EC 2.1.1.67
   H(+) + 6-methylthiopurine + S-adenosyl-L-homocysteine <=> purine-6-thiol + S-adenosyl-L-methionine  (intracellular)
   Genes: MetaCyc_GCQG_2858_MONOMER
   KEGG R03701, R08236